One subsystem of EMBL GEMs Robinsoniella peoriensis WT, a genome-scale metabolic model of Robinsoniella peoriensis WT: 35 reactions and 1 gene.
The model file names no subsystems; reactions are grouped by the subsystem or pathway that their identifiers have in BiGG, VMH, KEGG or MetaCyc, so a group may be only a fragment of its pathway.

- L-alanine-D-glutamate-meso-2,6-diaminoheptanedioate-D-alanine [extracellular space] <=> L-alanine-D-glutamate-meso-2,6-diaminoheptanedioate-D-alanine [periplasm]. LalaDgluMdapDala (pentapeptide) transport via diffusion (extracellular to periplasm), no gene assigned.
- 5-Dehydro-D-gluconate [extracellular space] <=> 5-Dehydro-D-gluconate [periplasm]. 5-Dehydro-D-gluconate transport via diffusion (extracellular to periplasm), no gene assigned.
- N-Acetyl-D-glucosamine [extracellular space] <=> N-Acetyl-D-glucosamine [periplasm]. N-Acetyl-D-glucosamine transport via diffusion (extracellular to periplasm), no gene assigned.
- Adenine [extracellular space] <=> Adenine [periplasm]. Adenine transport via diffusion (extracellular to periplasm), no gene assigned.
- N-Acetyl-D-glucosamine(anhydrous)N-Acetylmuramic acid [extracellular space] <=> N-Acetyl-D-glucosamine(anhydrous)N-Acetylmuramic acid [periplasm]. GlcNAc-anhMurNAc transport via diffusion (extracellular to periplasm), no gene assigned.
- L-Ascorbate [extracellular space] <=> L-Ascorbate [periplasm]. L-ascorbate transport via diffusion (extracellular to periplasm), no gene assigned.
- Cadmium [extracellular space] <=> Cadmium [periplasm]. Cadmium (Cd+2) transport via diffusion (extracellular to periplasm), no gene assigned.
- Cys-Gly [extracellular space] <=> Cys-Gly [periplasm]. L-Cysteinylglycine transport via diffusion (extracellular to periplasm), no gene assigned.
- Chloride [extracellular space] <=> Chloride [periplasm]. Chloride (Cl-1) transport via diffusion (extracellular to periplasm), no gene assigned.
- Co2+ [extracellular space] <=> Co2+ [periplasm]. Cobalt (Co+2) transport via diffusion (extracellular to periplasm), no gene assigned.
- D Arabinose [extracellular space] <=> D Arabinose [periplasm]. D-arabinose transport via diffusion (extracellular to periplasm), encoded by WP_044289230.1.
- D-Fructose [extracellular space] <=> D-Fructose [periplasm]. D-fructose transport via diffusion (extracellular to periplasm), no gene assigned.
- L-Galactonate [extracellular space] <=> L-Galactonate [periplasm]. L-galactonate transport via diffusion (extracellular to periplasm), no gene assigned.
- H2O [extracellular space] <=> H2O [periplasm]. H2O transport via diffusion (extracellular to periplasm), spontaneous (no gene).
- Hypoxanthine [extracellular space] <=> Hypoxanthine [periplasm]. Hypoxanthine transport via diffusion (extracellular to periplasm), no gene assigned.
- L-Idonate [extracellular space] <=> L-Idonate [periplasm]. L-idonate transport via diffusion (extracellular to periplasm), no gene assigned.
- Myo-Inositol [extracellular space] <=> Myo-Inositol [periplasm]. Inositol transport via diffusion (extracellular to periplasm), no gene assigned.
- Lactose [extracellular space] <=> Lactose [periplasm]. Lactose transport via diffusion (extracellular to periplasm), no gene assigned.
- L-Lyxose [extracellular space] <=> L-Lyxose [periplasm]. L-Lyxose transport via diffusion (extracellular to periplasm), no gene assigned.
- Mn2+ [extracellular space] <=> Mn2+ [periplasm]. Manganese (Mn+2) transport via diffusion (extracellular to periplasm), no gene assigned.
- Molybdate [extracellular space] <=> Molybdate [periplasm]. Molybdate transport via diffusion (extracellular to periplasm), no gene assigned.
- Nitrous oxide [extracellular space] <=> Nitrous oxide [periplasm]. Nitrious oxide transport via diffusion (extracellular to periplasm), no gene assigned.
- Ammonium [extracellular space] <=> Ammonium [periplasm]. Ammonia transport via diffusion (extracellular to periplasm), spontaneous (no gene).
- Nitrite [extracellular space] <=> Nitrite [periplasm]. Nitrite transport via diffusion (extracellular to periplasm), no gene assigned.
- Propionate (n-C3:0) [extracellular space] <=> Propionate (n-C3:0) [periplasm]. Propionate transport via diffusion, no gene assigned.
- L-Prolinylglycine [extracellular space] <=> L-Prolinylglycine [periplasm]. L-Prolinylglycine transport via diffusion (extracellular to periplasm), no gene assigned.
- Putrescine [extracellular space] <=> Putrescine [periplasm]. Putrescine transport via diffusion (extracellular to periplasm), no gene assigned.
- Raffinose [extracellular space] <=> Raffinose [periplasm]. Raffinose transport transport via diffusion extracellular to periplasm, encoded by WP_044289230.1.
- D-Ribose [extracellular space] <=> D-Ribose [periplasm]. Ribose transport via diffusion (extracellular to periplasm), no gene assigned.
- Sulfite [extracellular space] <=> Sulfite [periplasm]. Sulfite transport via diffusion (extracellular to periplasm), no gene assigned.
- Sulfate [extracellular space] <=> Sulfate [periplasm]. Sulfate transport via diffusion (extracellular to periplasm), no gene assigned.
- Sucrose [extracellular space] <=> Sucrose [periplasm]. Sucrose transport transport via diffusion (extracellular to periplasm), no gene assigned.
- Thiosulfate [extracellular space] <=> Thiosulfate [periplasm]. Thiosulfate transport via diffusion (extracellular to periplasm), no gene assigned.
- Uracil [extracellular space] <=> Uracil [periplasm]. Uracil transport via diffusion (extracellular to periplasm), no gene assigned.
- D-Xylose [extracellular space] <=> D-Xylose [periplasm]. D-xylose transport via diffusion (extracellular to periplasm), no gene assigned.

Subsystem: Transport, Outer Membrane Porin